A KEGG organism pathway
Organism: Rhodopseudomonas palustris BisA53 (Prokaryotes > Bacteria > Alphaproteobacteria > Rhodopseudomonas)
The steps and any description are KEGG's general ones. This genome's genes are matched to them by orthology.

Reaction sequence 1 (genes listed for only part of it):
(1) Geranylgeranyl diphosphate => Prephytoene diphosphate. 2 Geranylgeranyl diphosphate <=> Diphosphate + Prephytoene diphosphate (R02065, EC 2.5.1.32). Catalysed by 15-cis-phytoene synthase: RPE_1316, RPE_2904.
(2) Prephytoene diphosphate => 15-cis-Phytoene. Prephytoene diphosphate <=> Diphosphate + 15-cis-Phytoene (R04218, EC 2.5.1.32). Catalysed by 15-cis-phytoene synthase: RPE_1316, RPE_2904.
(3) 15-cis-Phytoene => 15,9'-dicis-Phytofluene. Reaction R09653. No gene is listed for this step.
(4) 15,9'-dicis-Phytofluene => 9,15,9'-tricis-zeta-Carotene. Reaction R09654. No gene is listed for this step.
(5) 9,15,9'-tricis-zeta-Carotene => 9,9'-dicis-zeta-Carotene. Reaction R09655. No gene is listed for this step.
(6) 9,9'-dicis-zeta-Carotene => 7,9,9'-tricis-Neurosporene. Reaction R09656. No gene is listed for this step.
(7) 7,9,9'-tricis-Neurosporene => 7,9,7',9'-tetracis-Lycopene. Reaction R09658. No gene is listed for this step.
(8) 7,9,7',9'-tetracis-Lycopene => Lycopene. Reaction R07512. No gene is listed for this step.
(9) From the product of step 2: 15-cis-Phytoene => all-trans-Phytofluene. 15-cis-Phytoene + Acceptor <=> all-trans-Phytofluene + Reduced acceptor (R09692, EC 1.3.99.28, 1.3.99.29, 1.3.99.31). Catalysed by phytoene desaturase: RPE_1315.
(10) all-trans-Phytofluene => all-trans-zeta-Carotene. all-trans-Phytofluene + Acceptor <=> all-trans-zeta-Carotene + Reduced acceptor (R04787, EC 1.3.99.28, 1.3.99.29, 1.3.99.31). Catalysed by phytoene desaturase: RPE_1315.
(11) all-trans-zeta-Carotene => all-trans-Neurosporene. all-trans-zeta-Carotene + Reduced acceptor + Oxygen <=> all-trans-Neurosporene + 2 H2O + Acceptor (R04798, EC 1.3.99.26, 1.3.99.28, 1.3.99.31). Catalysed by phytoene desaturase: RPE_1315.
(12) all-trans-Neurosporene => Lycopene. all-trans-Neurosporene + Reduced acceptor + Oxygen <=> Lycopene + Acceptor + 2 H2O (R04800, EC 1.3.99.26, 1.3.99.31). Catalysed by phytoene desaturase: RPE_1315.

Reaction sequence 2:
(1) Lycopene => 1-Hydroxy-1,2-dihydrolycopene. Lycopene + H2O <=> 1-Hydroxy-1,2-dihydrolycopene (R07519, EC 4.2.1.131). Catalysed by carotenoid 1,2-hydratase: RPE_1320.
(2) 1-Hydroxy-1,2-dihydrolycopene => 3,4-Dehydrorhodopin. 1-Hydroxy-1,2-dihydrolycopene + Acceptor <=> 3,4-Dehydrorhodopin + Reduced acceptor (R07520, EC 1.3.99.27). Catalysed by 1-hydroxycarotenoid 3,4-desaturase: RPE_1323.
(3) 3,4-Dehydrorhodopin => Anhydrorhodovibrin. 3,4-Dehydrorhodopin + S-Adenosyl-L-methionine <=> Anhydrorhodovibrin + S-Adenosyl-L-homocysteine (R07521, EC 2.1.1.210). Catalysed by demethylspheroidene O-methyltransferase: RPE_1325.
(4) Anhydrorhodovibrin => Rhodovibrin. Anhydrorhodovibrin + H2O <=> Rhodovibrin (R07522, EC 4.2.1.131). Catalysed by carotenoid 1,2-hydratase: RPE_1320.
(5) Rhodovibrin <=> Hydroxyspirilloxanthin (R07523, EC 1.3.99.27). Catalysed by 1-hydroxycarotenoid 3,4-desaturase: RPE_1323.
(6) Hydroxyspirilloxanthin => Spirilloxanthin. Hydroxyspirilloxanthin + S-Adenosyl-L-methionine <=> Spirilloxanthin + S-Adenosyl-L-homocysteine (R07524, EC 2.1.1.210). Catalysed by demethylspheroidene O-methyltransferase: RPE_1325.

Further reactions:
  gamma-Carotene => 1'-Hydroxy-gamma-carotene. gamma-Carotene + H2O <=> 1'-Hydroxy-gamma-carotene (R07516, EC 4.2.1.131). Catalysed by carotenoid 1,2-hydratase: RPE_1320.
  1'-Hydroxy-1',2'-dihydro-beta,psi-caroten-4'-one => Thiothece-474. 1'-Hydroxy-1',2'-dihydro-beta,psi-caroten-4'-one + S-Adenosyl-L-methionine <=> Thiothece-474 + S-Adenosyl-L-homocysteine (R12753, EC 2.1.1.210). Catalysed by demethylspheroidene O-methyltransferase: RPE_1325.
  Prephytoene diphosphate => 15-cis-Phytoene. Prephytoene diphosphate <=> all-trans-Phytoene + Diphosphate (R07270, EC 2.5.1.32). Catalysed by 15-cis-phytoene synthase: RPE_1316, RPE_2904.
  all-trans-Neurosporene => Chloroxanthin. all-trans-Neurosporene + H2O <=> Chloroxanthin (R07532, EC 4.2.1.131). Catalysed by carotenoid 1,2-hydratase: RPE_1320.
  Chloroxanthin => 3,4-Dihydrospheroidene. Chloroxanthin + S-Adenosyl-L-methionine <=> 3,4-Dihydrospheroidene + S-Adenosyl-L-homocysteine (R07533, EC 2.1.1.210). Catalysed by demethylspheroidene O-methyltransferase: RPE_1325.
  Chloroxanthin <=> Demethylspheroidene (R07534, EC 1.3.99.27). Catalysed by 1-hydroxycarotenoid 3,4-desaturase: RPE_1323.
  Demethylspheroidene => Spheroidene. Demethylspheroidene + S-Adenosyl-L-methionine <=> Spheroidene + S-Adenosyl-L-homocysteine (R07535, EC 2.1.1.210). Catalysed by demethylspheroidene O-methyltransferase: RPE_1325.
  Spheroidene => Hydroxyspheroidene. Spheroidene + H2O <=> Hydroxyspheroidene (R07536, EC 4.2.1.131). Catalysed by carotenoid 1,2-hydratase: RPE_1320.
  Spheroidenone => Hydroxyspheroidenone. Spheroidenone + H2O <=> Hydroxyspheroidenone (R07539, EC 4.2.1.131). Catalysed by carotenoid 1,2-hydratase: RPE_1320.
  1-Hydroxy-1,2-dihydrolycopene => 3,4-Dihydroanhydrorhodovibrin. 1-Hydroxy-1,2-dihydrolycopene + S-Adenosyl-L-methionine <=> 3,4-Dihydroanhydrorhodovibrin + S-Adenosyl-L-homocysteine (R07527, EC 2.1.1.210). Catalysed by demethylspheroidene O-methyltransferase: RPE_1325.
  3,4-Dihydroanhydrorhodovibrin => 3',4'-Dihydrorhodovibrin. 3,4-Dihydroanhydrorhodovibrin + H2O <=> 3',4'-Dihydrorhodovibrin (R07528, EC 4.2.1.131). Catalysed by carotenoid 1,2-hydratase: RPE_1320.
  3',4'-Dihydrorhodovibrin => 3,4,3',4'-Tetrahydrospirilloxanthin. 3',4'-Dihydrorhodovibrin + S-Adenosyl-L-methionine <=> 3,4,3',4'-Tetrahydrospirilloxanthin + S-Adenosyl-L-homocysteine (R07529, EC 2.1.1.210). Catalysed by demethylspheroidene O-methyltransferase: RPE_1325.
  Chlorobactene => Hydroxychlorobactene. Chlorobactene + H2O <=> Hydroxychlorobactene (R07543, EC 4.2.1.131). Catalysed by carotenoid 1,2-hydratase: RPE_1320.
  1'-Hydroxy-gamma-carotene <=> 1'-Hydroxytorulene (R07517, EC 1.14.99.-). Catalysed by 1-hydroxycarotenoid 3,4-desaturase: RPE_1323.

The pathway described above: Carotenoid biosynthesis - Rhodopseudomonas palustris BisA53
KEGG pathway rpe00906
Class: Metabolism > Metabolism of terpenoids and polyketides

Modules complete in this genome:
  Lycopene biosynthesis, geranylgeranyl-PP => lycopene (M00097)
  Spirilloxanthin biosynthesis, bacteria, lycopene => spirilloxanthin (M01039)
